39778.224 (emmamglass/Bacterial_Pathogens_GENRE_Database): Fructose and mannose metabolism
Organism: Veillonella dispar
7 reactions and 10 genes.
The model file names no subsystems; reactions are grouped by the subsystem or pathway that their identifiers have in BiGG, VMH, KEGG or MetaCyc, so a group may be only a fragment of its pathway.
Gene identifiers with a prefix, such as marf:CJ739_2575, appear to be sequence matches in KEGG and can belong to other species.

1. beta-D-Fructan fructohydrolase (rxn15088_c), EC 3.2.1.80
   Levan + H2O ⇌ D-Fructose  (cytosol)
   Genes: marf:CJ739_2575

2. Protein-N(pai)-phosphohistidine:sugar N(pai)-phosphotransferase (rxn06348_c), EC 2.7.1.69
   Protein N-pros-phosphohistidine + D-Fructose ⇌ Protein histidine + D-fructose-1-phosphate  (cytosol)
   Genes: vdn:NCTC11831_01714

3. Fructose-1-Phosphate Kinase (rxn30019_c), EC 2.7.1.56
   D-fructose-1-phosphate + ATP ⇌ D-fructose-1,6-bisphosphate + ADP + H+  (cytosol)
   Genes: vdn:NCTC11831_01713

4. D-Fructose 1-phosphate D-glyceraldehyde-3-phosphate-lyase (rxn38459_c), EC 4.1.2.13
   D-fructose-1-phosphate ⇌ D-Glyceraldehyde + Glycerone-phosphate  (cytosol)
   Genes: scj:SCANT_v1c09820 or vdn:NCTC11831_00742

5. Protein-N(pai)-phosphohistidine:sugar N(pai)-phosphotransferase (rxn06224_c), EC 2.7.1.69
   D-Mannitol + Protein N-pros-phosphohistidine ⇌ 1-O-phosphonato-D-mannitol + Protein histidine  (cytosol)
   Genes: dat:HRM2_08670

6. D-Allose-6-Phosphate Aldose-Ketose-Isomerase (rxn08113_c), EC 5.3.1.-
   D-Allose 6-phosphate ⇌ Allulose 6-phosphate  (cytosol)
   Genes: tte:TTE0146 or pcay:FRD00_24375 or vdn:NCTC11831_00799

7. Mannose-1-Phosphate Guanylyltransferase (rxn33633_c), EC 2.7.7.13
   D-Mannose1-phosphate + GTP → PPi + GDP-mannose  (cytosol)
   Genes: ful:C4N20_04100